Omega-3 fatty acid metabolism in Homo sapiens
Subsystem of Generic genome-scale metabolic model of Homo sapiens (saracardoso/Metabolic_Models), a genome-scale metabolic model of Homo sapiens. It holds 75 reactions and 53 genes.

- H+ + linolenoyl-CoA + NADPH + O2 -> (6Z,9Z,12Z,15Z)-octadecatetraenoyl-CoA + 2 H2O + NADP+ in the cytosol. HMR 2472 (EC 1.14.19.-), encoded by FADS2 or FADS1 or FADS3.
- (6Z,9Z,12Z,15Z)-octadecatetraenoyl-CoA + H+ + malonyl-CoA -> 3-keto-eicosa-8,11,14,17-all-cis-tetraenoyl-CoA + CO2 + CoA in the cytosol. HMR_2475 (EC 2.3.1.199), encoded by ELOVL5 or ELOVL1 or ELOVL4 or ELOVL3 or ELOVL7 or ELOVL6 or ELOVL2. PMID 10970790, 10970790.
- 3-keto-eicosa-8,11,14,17-all-cis-tetraenoyl-CoA + H+ + NADPH -> 3(S)-hydroxy-all-cis-8,11,14,17-eicosatetraenoyl-CoA + NADP+ in the cytosol. HMR_2478 (EC 1.1.1.330), encoded by HSD17B12. PMID 10970790, 10970790.
- 3(S)-hydroxy-all-cis-8,11,14,17-eicosatetraenoyl-CoA -> eicosa-(2E,8Z,11Z,14Z,17Z)-pentaenoyl-CoA + H2O in the cytosol. HMR_2480 (EC 4.2.1.134), encoded by HACD3 or HIGD2A or HACD1 or HACD4 or HACD2. PMID 10970790, 10970790.
- eicosa-(2E,8Z,11Z,14Z,17Z)-pentaenoyl-CoA + H+ + NADPH -> (8Z,11Z,14Z,17Z)-eicosatetraenoyl-CoA + NADP+ in the cytosol. HMR_2482 (EC 1.3.1.93), encoded by TECR or TECRL. PMID 10970790, 10970790.
- (8Z,11Z,14Z,17Z)-eicosatetraenoyl-CoA + H+ + NADPH + O2 -> (5Z,8Z,11Z,14Z,17Z)-eicosapentaenoyl-CoA + 2 H2O + NADP+ in the cytosol. HMR 2484 (EC 1.14.19.-), encoded by FADS2 or FADS1 or FADS3.
- (5Z,8Z,11Z,14Z,17Z)-eicosapentaenoyl-CoA + H+ + malonyl-CoA -> 3-oxo-docosa-7,10,13,16,19-all-cis-pentaenoyl-CoA + CO2 + CoA in the cytosol. HMR_2486 (EC 2.3.1.199), encoded by ELOVL5 or ELOVL1 or ELOVL4 or ELOVL3 or ELOVL7 or ELOVL6 or ELOVL2. PMID 10970790, 10970790.
- 3-oxo-docosa-7,10,13,16,19-all-cis-pentaenoyl-CoA + H+ + NADPH -> 3(S)-hydroxy-docosa-7,10,13,16,19-all-cis-pentaenoyl-CoA + NADP+ in the cytosol. HMR_2489 (EC 1.1.1.330), encoded by HSD17B12. PMID 10970790, 10970790.
- 3(S)-hydroxy-docosa-7,10,13,16,19-all-cis-pentaenoyl-CoA -> 2-trans-7,10,13,16,19-all-cis-docosahexaenoyl-CoA + H2O in the cytosol. HMR_2491 (EC 4.2.1.134), encoded by HACD3 or HIGD2A or HACD1 or HACD4 or HACD2. PMID 10970790, 10970790.
- 2-trans-7,10,13,16,19-all-cis-docosahexaenoyl-CoA + H+ + NADPH -> (7Z,10Z,13Z,16Z,19Z)-docosapentaenoyl-CoA + NADP+ in the cytosol. HMR_2493 (EC 1.3.1.93), encoded by TECR or TECRL. PMID 10970790, 10970790.
- (7Z,10Z,13Z,16Z,19Z)-docosapentaenoyl-CoA + H+ + NADPH + O2 -> (4Z,7Z,10Z,13Z,16Z,19Z)-docosahexaenoyl-CoA + 2 H2O + NADP+ in the cytosol. HMR 2495, no gene assigned.
- (7Z,10Z,13Z,16Z,19Z)-docosapentaenoyl-CoA + H+ + malonyl-CoA -> 3-oxo-tetracosa-9,12,15,18,21-all-cis-pentaenoyl-CoA + CO2 + CoA in the cytosol. HMR_2497 (EC 2.3.1.199), encoded by ELOVL5 or ELOVL1 or ELOVL4 or ELOVL3 or ELOVL7 or ELOVL6 or ELOVL2. PMID 10970790, 10970790.
- 3-oxo-tetracosa-9,12,15,18,21-all-cis-pentaenoyl-CoA + H+ + NADPH -> 3(S)-hydroxy-tetracosa-9,12,15,18,21-all-cis-pentaenoyl-CoA + NADP+ in the cytosol. HMR_2499 (EC 1.1.1.330), encoded by HSD17B12. PMID 10970790, 10970790.
- 3(S)-hydroxy-tetracosa-9,12,15,18,21-all-cis-pentaenoyl-CoA -> 2-trans-9,12,15,18,21-all-cis-tetracosahexaenoyl-CoA + H2O in the cytosol. HMR_2501 (EC 4.2.1.134), encoded by HACD3 or HIGD2A or HACD1 or HACD4 or HACD2. PMID 10970790, 10970790.
- 2-trans-9,12,15,18,21-all-cis-tetracosahexaenoyl-CoA + H+ + NADPH -> (9Z,12Z,15Z,18Z,21Z)-tetracosapentaenoyl-CoA + NADP+ in the cytosol. HMR_2503 (EC 1.3.1.93), encoded by TECR or TECRL. PMID 10970790, 10970790.
- (9Z,12Z,15Z,18Z,21Z)-tetracosapentaenoyl-CoA + H+ + NADH + O2 -> (6Z,9Z,12Z,15Z,18Z,21Z)-tetracosahexaenoyl-CoA + 2 H2O + NAD+ in the cytosol. HMR_2505 (EC 1.14.19.3), encoded by FADS2 or FADS1 or FADS3.
- (8Z,11Z,14Z,17Z)-eicosatetraenoyl-CoA + H+ + malonyl-CoA -> 3-oxo-docosa-10,13,16,19-all-cis-tetraenoyl-CoA + CO2 + CoA in the cytosol. HMR_2515 (EC 2.3.1.199), encoded by ELOVL5 or ELOVL1 or ELOVL4 or ELOVL3 or ELOVL7 or ELOVL6 or ELOVL2. PMID 10970790, 10970790.
- 3-oxo-docosa-10,13,16,19-all-cis-tetraenoyl-CoA + H+ + NADPH -> 3(S)-hydroxy-docosa-10,13,16,19-all-cis-tetraenoyl-CoA + NADP+ in the cytosol. HMR_2516 (EC 1.1.1.330), encoded by HSD17B12. PMID 10970790, 10970790.
- 3(S)-hydroxy-docosa-10,13,16,19-all-cis-tetraenoyl-CoA -> H2O + trans,cis,cis,cis,cis-2,10,13,16,19-docosapentaenoyl-CoA in the cytosol. HMR_2518 (EC 4.2.1.134), encoded by HACD3 or HIGD2A or HACD1 or HACD4 or HACD2. PMID 10970790, 10970790.
- H+ + NADPH + trans,cis,cis,cis,cis-2,10,13,16,19-docosapentaenoyl-CoA -> 10,13,16,19-docosatetraenoyl-CoA + NADP+ in the cytosol. HMR_2520 (EC 1.3.1.93), encoded by TECR or TECRL. PMID 10970790, 10970790.
- 10,13,16,19-docosatetraenoyl-CoA + H+ + malonyl-CoA -> 3-oxo-tetracosa-12,15,18,21-all-cis-tetraenoyl-CoA + CO2 + CoA in the cytosol. HMR_2522 (EC 2.3.1.199), encoded by ELOVL5 or ELOVL1 or ELOVL4 or ELOVL3 or ELOVL7 or ELOVL6 or ELOVL2. PMID 10970790, 10970790.
- 3-oxo-tetracosa-12,15,18,21-all-cis-tetraenoyl-CoA + H+ + NADPH -> 3(S)-hydroxy-tetracosa-12,15,18,21-all-cis-tetraenoyl-CoA + NADP+ in the cytosol. HMR_2524 (EC 1.1.1.330), encoded by HSD17B12. PMID 10970790, 10970790.
- 3(S)-hydroxy-tetracosa-12,15,18,21-all-cis-tetraenoyl-CoA -> H2O + trans,cis,cis,cis,cis-2,12,15,18,21-tetracosapentaenoyl-CoA in the cytosol. HMR_2526 (EC 4.2.1.134), encoded by HACD3 or HIGD2A or HACD1 or HACD4 or HACD2. PMID 10970790, 10970790.
- H+ + NADPH + trans,cis,cis,cis,cis-2,12,15,18,21-tetracosapentaenoyl-CoA -> 12,15,18,21-tetracosatetraenoyl-CoA + NADP+ in the cytosol. HMR_2528 (EC 1.3.1.93), encoded by TECR or TECRL. PMID 10970790, 10970790.
- (6Z,9Z,12Z,15Z,18Z,21Z)-tetracosahexaenoyl-CoA + O2 -> delta2-THA-CoA + H2O2 in the peroxisome. HMR_2510 (EC 1.3.3.6), encoded by ACOX3 or ACOX1. PMID 11734209, 11734209.
- delta2-THA-CoA + H2O -> 3-hydroxy-THA-CoA in the peroxisome. HMR_2511 (EC 4.2.1.17), encoded by HADHA and EHHADH and ECI1 and ECI2. PMID 11734209, 11734209.
- 3-hydroxy-THA-CoA + NAD+ -> 3-keto-THA-CoA + H+ + NADH in the peroxisome. HMR_2512 (EC 1.1.1.35, 1.1.1.211), encoded by ACAA1 and EHHADH and HSD17B4. PMID 11734209, 11734209.
- 3-keto-THA-CoA + CoA -> (4Z,7Z,10Z,13Z,16Z,19Z)-docosahexaenoyl-CoA + acetyl-CoA in the peroxisome. HMR_2513 (EC 2.3.1.16), encoded by ACAA1 and MYO5B. PMID 11734209, 11734209.
- H+ + linolenoyl-CoA + malonyl-CoA -> 3-oxoeicosa-cis,cis,cis-11,14,17-trienoyl-CoA + CO2 + CoA in the cytosol. Very-Long-Chain 3-Oxoacyl Coenzyme A Synthase (EC 2.3.1.199), encoded by ELOVL5 or ELOVL1 or ELOVL4 or ELOVL3 or ELOVL7 or ELOVL6 or ELOVL2. PMID 10970790, 10970790.
- 3-oxoeicosa-cis,cis,cis-11,14,17-trienoyl-CoA + H+ + NADPH -> (3S)-hydroxy-eicosa-cis,cis,cis-11,14,17-trienoyl-CoA + NADP+ in the cytosol. Very-Long-Chain 3-Oxoacyl Coenzyme A Reductase (EC 1.1.1.330), encoded by HSD17B12. PMID 10970790, 10970790.
- (3S)-hydroxy-eicosa-cis,cis,cis-11,14,17-trienoyl-CoA -> H2O + trans,cis,cis,cis-2,11,14,17-eicosatetraenoyl-CoA in the cytosol. Very-Long-Chain (3R)-3-Hydroxyacyl Coenzyme A Dehydratase (EC 4.2.1.134), encoded by HACD3 or HIGD2A or HACD1 or HACD4 or HACD2. PMID 10970790, 10970790.
- H+ + NADPH + trans,cis,cis,cis-2,11,14,17-eicosatetraenoyl-CoA -> (11Z,14Z,17Z)-eicosatrienoyl-CoA + NADP+ in the cytosol. Very-Long-Chain Enoyl Coenzyme A Reductase (EC 1.3.1.93), encoded by TECR or TECRL. PMID 10970790, 10970790.
- (11Z,14Z,17Z)-eicosatrienoyl-CoA + H+ + malonyl-CoA -> 3-oxo-docosa-13,16,19-all-cis-trienoyl-CoA + CO2 + CoA in the cytosol. Very-Long-Chain 3-Oxoacyl Coenzyme A Synthase (EC 2.3.1.199), encoded by ELOVL5 or ELOVL1 or ELOVL4 or ELOVL3 or ELOVL7 or ELOVL6 or ELOVL2. PMID 10970790, 10970790.
- 3-oxo-docosa-13,16,19-all-cis-trienoyl-CoA + H+ + NADPH -> 3(S)-hydroxy-docosa-13,16,19-all-cis-trienoyl-CoA + NADP+ in the cytosol. Very-Long-Chain 3-Oxoacyl Coenzyme A Reductase (EC 1.1.1.330), encoded by HSD17B12. PMID 10970790, 10970790.
- 3(S)-hydroxy-docosa-13,16,19-all-cis-trienoyl-CoA -> H2O + trans,cis,cis,cis-2,13,16,19-docosatetraenoyl-CoA in the cytosol. Very-Long-Chain (3R)-3-Hydroxyacyl Coenzyme A Dehydratase (EC 4.2.1.134), encoded by HACD3 or HIGD2A or HACD1 or HACD4 or HACD2. PMID 10970790, 10970790.
- H+ + NADPH + trans,cis,cis,cis-2,13,16,19-docosatetraenoyl-CoA -> 13,16,19-docosatrienoyl-CoA + NADP+ in the cytosol. Very-Long-Chain Enoyl Coenzyme A Reductase (EC 1.3.1.93), encoded by TECR or TECRL. PMID 10970790, 10970790.
- EPA + O2 -> 5(S)-HpEPE in the cytosol. HMR_2544 (EC 1.13.11.34), encoded by ALOX5. PMID 10617998.
- 5(S)-HEPE + H2O <-> 5(S)-HpEPE + 2 H+ in the cytosol. HMR_2545, no gene assigned. PMID 6330066.
- 5(S)-HpEPE <-> H2O + leukotriene A5 in the cytosol. HMR_2549, no gene assigned. PMID 8847485.
- H2O + leukotriene A5 -> 5,12-dihydroxy-(6E)-LTB5 in the cytosol. HMR_2550, no gene assigned. PMID 8847485.
- H2O + leukotriene A5 <-> leukotriene B5 in the cytosol. HMR_2551 (EC 3.3.2.6), encoded by LTA4H. PMID 6330066, 6096400.
- H+ + leukotriene B5 + NADPH + O2 -> 20-hydroxy-LTB5 + H2O + NADP+ in the cytosol. HMR_2553 (EC 1.14.13.30), encoded by CYP4F11 or CYP4F22 or CYP4F2 or CYP4F8 or CYP4F3. PMID 8847485.
- GSH + leukotriene A5 <-> leukotriene C5 in the cytosol. HMR_2552 (EC 4.4.1.20), encoded by LTC4S. PMID 6096400, 6330066.
- H2O + leukotriene C5 <-> glutamate + leukotriene D5 in the cytosol. HMR_2556 (EC 2.3.2.2), encoded by GGT5 or GGT1 or GGTLC2 or GGT7 or GGT2P or GGT6 or GGTLC3. PMID 6096400, 6330066.
- 5(S)-HEPE + NADP+ <-> 5-oxo-EPE + H+ + NADPH in the cytosol. HMR_2546 (EC 1.1.1.184), encoded by DHRS4 or CBR1 or CBR3. PMID 8847485.
- 5(S)-HEPE + NADP+ <-> 5-oxo-EPE + H+ + NADPH in the peroxisome. HMR_2548 (EC 1.1.1.184), encoded by DHRS4 or CBR1 or CBR3. PMID 8847485.
- H+ + leukotriene B5 + NADPH + O2 -> 20-hydroxy-LTB5 + H2O + NADP+ in the endoplasmic reticulum. HMR_2555 (EC 1.14.13.30), encoded by CYP4F11 or CYP4F22 or CYP4F2 or CYP4F8 or CYP4F3. PMID 8847485.
- EPA + O2 -> 15(R)-HpEPE in the cytosol. HMR_2557 (EC 1.14.99.1), encoded by PTGS2 or PTGS1. PMID 11034610.
- 15(R)-HpEPE -> 15(S)-HpEPE in the cytosol. HMR 2558, no gene assigned.
- 15(S)-HEPE + H2O <-> 15(S)-HpEPE + 2 H+ in the cytosol. HMR_2559, no gene assigned. PMID 11034610.
- 15(R)-HEPE + H2O <-> 15(R)-HpEPE + 2 H+ in the cytosol. HMR 2560, no gene assigned.
- 15(R)-HEPE + O2 -> 5(S),6(S)-epoxy-15(R)-HEPE + H2O in the cytosol. HMR_2561 (EC 1.13.11.34), encoded by ALOX5.
- 5(S),6(S)-epoxy-15(R)-HEPE + H2O -> 15-epi-lipoxin B5 in the cytosol. HMR_2562 (EC 3.3.2.9, 3.3.2.10), encoded by EPHX2 or EPHX1. PMID 11034610.
- 5(S),6(S)-epoxy-15(R)-HEPE + H2O -> 15-epi-lipoxin A5 in the cytosol. HMR_2563 (EC 3.3.2.9, 3.3.2.10), encoded by EPHX2 or EPHX1. PMID 11034610.
- EPA + O2 -> 5(S)-HpEPE in the nucleus. HMR_2565 (EC 1.13.11.34), encoded by ALOX5. PMID 10617998.
- EPA + O2 -> 15(R)-HpEPE in the nucleus. HMR_2566 (EC 1.14.99.1), encoded by PTGS2 or PTGS1. PMID 11034610.
- 15(R)-HEPE + H2O <-> 15(R)-HpEPE + 2 H+ in the nucleus. HMR_2567, no gene assigned.
- 15(R)-HEPE + O2 -> 5(S),6(S)-epoxy-15(R)-HEPE + H2O in the nucleus. HMR_2568 (EC 1.13.11.34), encoded by ALOX5. PMID 11034610.
- EPA + O2 -> 15(R)-HpEPE in the endoplasmic reticulum. HMR_2570 (EC 1.14.99.1), encoded by PTGS2 or PTGS1. PMID 11034610.
- 15(R)-HEPE + H2O <-> 15(R)-HpEPE + 2 H+ in the endoplasmic reticulum. HMR 2571, no gene assigned.
- 15(R)-HEPE + O2 -> 5(S),6(S)-epoxy-15(R)-HEPE + H2O in the endoplasmic reticulum. HMR_2572 (EC 1.13.11.34), encoded by ALOX5. PMID 11034610.
- 5(S),6(S)-epoxy-15(R)-HEPE + H2O -> 15-epi-lipoxin A5 in the endoplasmic reticulum. HMR_2573 (EC 3.3.2.9, 3.3.2.10), encoded by EPHX2 or EPHX1. PMID 11034610.
- 5(S),6(S)-epoxy-15(R)-HEPE + H2O -> 15-epi-lipoxin B5 in the endoplasmic reticulum. HMR_2574 (EC 3.3.2.9, 3.3.2.10), encoded by EPHX2 or EPHX1. PMID 11034610.
- EPA + O2 -> 15(R)-HpEPE in the peroxisome. HMR_2576 (EC 1.14.99.1), encoded by PTGS2 or PTGS1. PMID 11034610.
- 15(R)-HEPE + H2O <-> 15(R)-HpEPE + 2 H+ in the peroxisome. HMR_2577, no gene assigned.
- 15(R)-HEPE + O2 -> 5(S),6(S)-epoxy-15(R)-HEPE + H2O in the peroxisome. HMR_2578 (EC 1.13.11.34), encoded by ALOX5.
- 5(S),6(S)-epoxy-15(R)-HEPE + H2O -> 15-epi-lipoxin A5 in the peroxisome. HMR_2579 (EC 3.3.2.9, 3.3.2.10), encoded by EPHX2 or EPHX1. PMID 11034610.
- 5(S),6(S)-epoxy-15(R)-HEPE + H2O -> 15-epi-lipoxin B5 in the peroxisome. HMR_2580 (EC 3.3.2.9, 3.3.2.10), encoded by EPHX2 or EPHX1. PMID 11034610.
- EPA + H+ + NADPH + 2 O2 -> H2O + NADP+ + PGH3 in the cytosol. Prostaglandin-Endoperoxide Synthase (EC 1.14.99.1), encoded by PTGS2 or PTGS1 or TBCB.
- PGH3 <-> prostaglandin E3 in the cytosol. HMR_2583 (EC 5.3.99.3), encoded by PTGES3 or PTGES2 or PTGES. PMID 12234478.
- EPA + H+ + NADPH + 2 O2 -> H2O + NADP+ + PGH3 in the nucleus. HMR_2582 (EC 1.14.99.1), encoded by PTGS2 or PTGS1 or TBCB.
- PGH3 <-> prostaglandin E3 in the nucleus. HMR_2584 (EC 5.3.99.3), encoded by PTGES3 or PTGES2 or PTGES. PMID 12234478.
- (18R)-HEPE + O2 -> 5,6-epoxy,(18R)-HEPE + H2O in the cytosol. HMR_2586 (EC 1.13.11.34), encoded by ALOX5.
- 5,12,18R-TriHEPE <-> 5,6-epoxy,(18R)-HEPE + H2O in the cytosol. HMR_2587, no gene assigned. PMID 11034610.
- (18R)-hydroxy-(5Z,8Z,11Z,14Z,16E)-eicosapentaenoic acid + O2 <-> 5,6-epoxy,(18R)-HEPE + H2O in the cytosol. HMR_2588 (EC 1.13.11.34), encoded by ALOX5. PMID 11034610.

Genes: FADS2, FADS1, FADS3, ELOVL5, ELOVL1, ELOVL4, ELOVL3, ELOVL7, ELOVL6, ELOVL2, HSD17B12, HACD3, HIGD2A, HACD1, HACD4, HACD2, TECR, TECRL, ACOX3, ACOX1, HADHA, EHHADH, ECI1, ECI2, ACAA1, HSD17B4, MYO5B, ALOX5, DHRS4, CBR1, CBR3, LTA4H, LTC4S, CYP4F11, CYP4F22, CYP4F2, CYP4F8, CYP4F3, GGT5, GGT1, GGTLC2, GGT7, GGT2P, GGT6, GGTLC3, PTGS2, PTGS1, EPHX2, EPHX1, TBCB, PTGES3, PTGES2, PTGES